BiGGr 562_48225: Transport, Outer Membrane
Organism: Escherichia coli (genome 562.48225)
39 reactions and 20 genes.
The model file names no subsystems; reactions are grouped by the subsystem or pathway that their identifiers have in BiGG, VMH, KEGG or MetaCyc, so a group may be only a fragment of its pathway.

1. Guanine transport via diffusion (extracellular to periplasm) (GUAtex)
   guanine [extracellular space] <-> guanine [periplasm]
   Genes: AOFEPFPN_03797

2. inosine transport via diffusion (extracellular to periplasm) (INStex)
   inosine [extracellular space] <-> inosine [periplasm]
   Genes: AOFEPFPN_03797

3. maltoseMaltotriose transport via diffusion (extracellular to periplasm) irreversible (MALTtexi)
   maltose [extracellular space] -> maltose [periplasm]
   Genes: AOFEPFPN_04789

4. deoxyuridine transport via diffusion (extracellular to periplasm) (DURItex)
   2'-deoxyuridine [extracellular space] <-> 2'-deoxyuridine [periplasm]
   Genes: AOFEPFPN_03797

5. aerobactin secretion (to extracellular) (ARBTNtex)
   aerobactinate(3-) [periplasm] + hydron [periplasm] -> aerobactinate(3-) [extracellular space] + hydron [cytosol]

6. uridine transport via diffusion (extracellular to periplasm) (URItex)
   uridine [extracellular space] <-> uridine [periplasm]
   Genes: AOFEPFPN_03797

7. protoheme transport irreversible out via diffusion (periplasm to extracellular) (PHEMEtiex)
   ferroheme b(2-) [periplasm] -> ferroheme b(2-) [extracellular space]

8. adenosine transport via diffusion (extracellular to periplasm) (ADNtex)
   adenosine [extracellular space] <-> adenosine [periplasm]
   Genes: AOFEPFPN_03797

9. deoxyadenosine transport via diffusion (extracellular to periplasm) (DADNtex)
   2'-deoxyadenosine [extracellular space] <-> 2'-deoxyadenosine [periplasm]
   Genes: AOFEPFPN_03797

10. deoxycytidine transport via diffusion (extracellular to periplasm) (DCYTtex)
   2'-deoxycytidine [extracellular space] <-> 2'-deoxycytidine [periplasm]
   Genes: AOFEPFPN_03797

11. N-acetylneuraminate transport via diffusion (extracellular to periplasm) (ACNAMtex)
   N-acetyl-beta-neuraminate [extracellular space] <-> N-acetyl-beta-neuraminate [periplasm]
   Genes: AOFEPFPN_04308 or AOFEPFPN_03187 or AOFEPFPN_01605

12. copper transport out via proton antiport (CUt3)
   copper(1+) [cytosol] + hydron [extracellular space] -> copper(1+) [extracellular space] + hydron [cytosol]
   Genes: AOFEPFPN_03668 and AOFEPFPN_03666 and AOFEPFPN_03667 and AOFEPFPN_03665

13. myo-inositol phosphate transport via diffusion (extracellular to periplasm) (MINOHPtexi)
   myo-inositol hexakisphosphate(12-) [extracellular space] -> myo-inositol hexakisphosphate(12-) [periplasm]

14. Chloramphenicol transport via TolC system (CMtpp)
   chloramphenicol [periplasm] + hydron [periplasm] -> chloramphenicol [extracellular space] + hydron [cytosol]
   Genes: (AOFEPFPN_03746 and AOFEPFPN_00676 and AOFEPFPN_01374) or (AOFEPFPN_03746 and AOFEPFPN_00676 and AOFEPFPN_03747)

15. Minocycline transport via TolC system (MINCYCtpp)
   hydron [periplasm] + minocycline zwitterion [periplasm] -> hydron [cytosol] + minocycline zwitterion [extracellular space]
   Genes: (AOFEPFPN_03746 and AOFEPFPN_00676 and AOFEPFPN_01374) or (AOFEPFPN_03746 and AOFEPFPN_00676 and AOFEPFPN_03747)

16. Doxorubicin transport via TolC system (DOXRBCNtpp)
   doxorubicin [periplasm] + hydron [periplasm] -> doxorubicin [extracellular space] + hydron [cytosol]
   Genes: (AOFEPFPN_03746 and AOFEPFPN_00676 and AOFEPFPN_03747) or (AOFEPFPN_03746 and AOFEPFPN_00676 and AOFEPFPN_01374)

17. Tetracycline transport via TolC system (TTRCYCtpp)
   hydron [periplasm] + tetracycline zwitterion [periplasm] -> hydron [cytosol] + tetracycline zwitterion [extracellular space]
   Genes: (AOFEPFPN_03746 and AOFEPFPN_00676 and AOFEPFPN_01374) or (AOFEPFPN_03746 and AOFEPFPN_00676 and AOFEPFPN_03747)

18. Methane Transport(extracellular via diffusion) (CH4tex)
   methane [extracellular space] <-> methane [periplasm]

19. 2-Deoxy-D-glucose transport via diffusion (extracellular) (2DGLCtex)
   2-deoxy-D-glucopyranose [extracellular space] <-> 2-deoxy-D-glucopyranose [periplasm]
   Genes: AOFEPFPN_02650 or AOFEPFPN_03923 or AOFEPFPN_01605 or AOFEPFPN_03187

20. Cob(1)alamin transport via ton system (extermal) (CBL1tonex)
   cob(I)alamin(1-) [extracellular space] + hydron [periplasm] -> cob(I)alamin(1-) [periplasm] + hydron [cytosol]
   Genes: AOFEPFPN_02808 and AOFEPFPN_00717 and AOFEPFPN_00716 and AOFEPFPN_04868

21. Cobinamide transport via ton system (extermal) (CBItonex)
   cobinamide [extracellular space] + hydron [periplasm] -> cobinamide [periplasm] + hydron [cytosol]
   Genes: AOFEPFPN_02808 and AOFEPFPN_00717 and AOFEPFPN_00716 and AOFEPFPN_04868

22. Ai2 transport, outer membrane (AI2tex)
   (2R,4S)-2-methyltetrahydrofuran-2,3,3,4-tetrol [extracellular space] <-> (2R,4S)-2-methyltetrahydrofuran-2,3,3,4-tetrol [periplasm]
   Genes: AOFEPFPN_01605 or AOFEPFPN_03187 or AOFEPFPN_03923 or AOFEPFPN_02650

23. cesium transport via diffusion (CS1tex)
   caesium(1+) [extracellular space] <-> caesium(1+) [periplasm]
   Genes: AOFEPFPN_03187 or AOFEPFPN_01605 or AOFEPFPN_03923 or AOFEPFPN_02650

24. Adenosylcobalimin transport via ton system (extermal) (ADOCBLtonex)
   cobamamide [extracellular space] + hydron [periplasm] -> cobamamide [periplasm] + hydron [cytosol]
   Genes: AOFEPFPN_02808 and AOFEPFPN_00717 and AOFEPFPN_00716 and AOFEPFPN_04868

25. methylphosphonic acid transport via diffusion (extracellular to periplasm) (MEPNtex)
   methylphosphonate(1-) [extracellular space] <-> methylphosphonate(1-) [periplasm]
   Genes: AOFEPFPN_03187 or AOFEPFPN_03923 or AOFEPFPN_01605 or AOFEPFPN_02650

26. p-aminobenzoyl glutamate transport via diffusion (extracellular to periplasm) (4ABZGLUtex)
   N-(4-aminobenzoyl)-L-glutamate [extracellular space] <-> N-(4-aminobenzoyl)-L-glutamate [periplasm]
   Genes: AOFEPFPN_03923 or AOFEPFPN_02650 or AOFEPFPN_01605 or AOFEPFPN_03187

27. Fatty acid (dodecanoate) transport via facilitated irreversible diffusion (extracellular to periplasm) (DDCAtexi)
   dodecanoate [extracellular space] -> dodecanoate [periplasm]
   Genes: GAP

28. Tetradecanoate transport via facilitated irreversible diffusion (extracellular to periplasm) (TTDCAtexi)
   tetradecanoate [extracellular space] -> tetradecanoate [periplasm]
   Genes: GAP

29. Hexadecanoate transport via facilitated irreversible diffusion (extracellular to periplasm) (HDCAtexi)
   hexadecanoate [extracellular space] -> hexadecanoate [periplasm]
   Genes: GAP

30. Octadecanoate transport via facilitated irreversible diffusion (extracellular to periplasm) (OCDCAtexi)
   octadecanoate [extracellular space] -> octadecanoate [periplasm]
   Genes: GAP

31. Octadecenoate (n-C18:1) transport via facilitated irreversible diffusion (extracellular to periplasm) (OCDCEAtexi)
   oleate [extracellular space] -> oleate [periplasm]
   Genes: GAP

32. Tetradecenoate transport via facilitated irreversible diffusion (extracellular to periplasm) (TTDCEAtexi)
   myristoleate [extracellular space] -> myristoleate [periplasm]
   Genes: GAP

33. Hexadecenoate transport via facilitated irreversible diffusion (extracellular to periplasm) (HDCEAtexi)
   palmitoleate [extracellular space] -> palmitoleate [periplasm]
   Genes: GAP

34. 2,3-dihydroxypropane 1-sulfonate transport via diffusion (DHPStex)
   3-sulfopropanediol(1-) [extracellular space] <-> 3-sulfopropanediol(1-) [periplasm]
   Genes: GAP

35. sulphoquinovose transport via diffusion (SQtex)
   6-sulfo-alpha-D-quinovose(1-) [extracellular space] <-> 6-sulfo-alpha-D-quinovose(1-) [periplasm]
   Genes: GAP

36. Novobiocin transport via TolC system (NOVBCNtpp)
   hydron [periplasm] + novobiocin [periplasm] -> hydron [cytosol] + novobiocin [extracellular space]
   Genes: (AOFEPFPN_03746 and AOFEPFPN_00676 and AOFEPFPN_01374) or (AOFEPFPN_03746 and AOFEPFPN_00676 and AOFEPFPN_03747)

37. Novobiocin transport via diffusion (extracellular to periplasm) (NOVBCNtex)
   novobiocin [extracellular space] <-> novobiocin [periplasm]
   Genes: none (spontaneous)

38. Rifampin transport via TolC system (RFAMPtpp)
   hydron [periplasm] + rifampicin [periplasm] -> hydron [cytosol] + rifampicin [extracellular space]
   Genes: (AOFEPFPN_03746 and AOFEPFPN_00676 and AOFEPFPN_03747) or (AOFEPFPN_03746 and AOFEPFPN_00676 and AOFEPFPN_01374)

39. Rifampin transport via diffusion (extracellular to periplasm) (RFAMPtex)
   rifampicin [extracellular space] <-> rifampicin [periplasm]
   Genes: none (spontaneous)